Taurine and hypotaurine metabolism - Synechococcus sp. WH 8103
KEGG pathway synw00430
Organism: Synechococcus sp. WH 8103 (Prokaryotes > Bacteria > Cyanobacteriota > Synechococcus)
The steps and any description are KEGG's general ones. This genome's genes are matched to them by orthology.
Class: Metabolism > Metabolism of other amino acids

Reactions
Acetyl phosphate <=> Acetate. ATP + Acetate <=> ADP + Acetyl phosphate (R00315, EC 2.7.2.1). Catalysed by acetate kinase: ackA (SynWH8103_00173).
Taurine => 5-L-Glutamyl-taurine. (5-L-Glutamyl)-peptide + Taurine <=> Peptide + 5-L-Glutamyl-taurine (R01687, EC 2.3.2.2). Catalysed by gamma-glutamyltranspeptidase / glutathione hydrolase: ggt (SynWH8103_01562).
L-Alanine <=> Pyruvate. L-Alanine + NAD+ + H2O <=> Pyruvate + Ammonia + NADH + H+ (R00396, EC 1.4.1.1). Catalysed by alanine dehydrogenase: ald (SynWH8103_00580).
